Isoquinoline alkaloid biosynthesis in Cutibacterium acnes HL092PA1
Subsystem of AGORA2 Cutibacterium acnes HL092PA1, a genome-scale metabolic model of Cutibacterium acnes HL092PA1, version 2.01. It holds 3 reactions and 4 genes.

- 1,2-Dehydroreticulinium + Nicotinamide adenine dinucleotide phosphate - reduced ⇌ Nicotinamide adenine dinucleotide phosphate + (R)-Reticuline in the cytosol. (R)-reticuline:NADP+ oxidoreductase, encoded by WP_002516174.1 or WP_002525041.1.
- S-Adenosyl-L-methionine + Phospholipid olefinic fatty acid ⇌ S-Adenosyl-L-homocysteine + proton + Phospholipid methylene fatty acid in the cytosol. S-Adenosyl-L-methionine:unsaturated-phospholipid methyltransferase, encoded by HMPREF9584_RS02420.
- S-Adenosyl-L-methionine + Myricetin ⇌ S-Adenosyl-L-homocysteine + proton + 3-O-Methylmyricetin in the cytosol. S-adenosyl-L-methionine:myricetin O-methyltransferase, encoded by WP_002518019.1.

Genes: WP_002516174.1, WP_002525041.1, HMPREF9584_RS02420, WP_002518019.1